One subsystem of SRR9220043.asm1 (Gibbons-Lab/2021_microbiome_course_data), a genome-scale metabolic model of an organism or community that the file does not name: 12 reactions and 13 genes.
The model file names no subsystems; reactions are grouped by the subsystem or pathway that their identifiers have in BiGG, VMH, KEGG or MetaCyc, so a group may be only a fragment of its pathway.

- AMP + Inorganic triphosphate <=> ADP + Diphosphate in the cytosol. Adenylate kinase (Inorganic triphosphate) (EC 2.7.4.3), encoded by k141_21_284. MetaNetX MNXR95451.
- AMP + Inorganic triphosphate <=> ADP + Diphosphate in the cytosol. Adenylate kinase (Inorganic triphosphate), encoded by k141_21_284.
- 5-amino-1-(5-phospho-D-ribosyl)imidazole + ATP + Bicarbonate => 5-amino-1-(5-phospho-D-ribosyl)imidazole-4-carboxylate + ADP + H+ + Phosphate in the cytosol. NCAIR synthetase and NCAIR mutase, encoded by k141_14_276 and k141_14_277.
- L-Aspartate + Carbamoyl phosphate => N-Carbamoyl-L-aspartate + H+ + Phosphate in the cytosol. Aspartate carbamoyltransferase, encoded by k141_7_39.
- ATP + Pyridoxamine => ADP + Pyridoxamine 5'-phosphate + H+ in the cytosol. ATP pyridoxal 5'-phosphotransferase, encoded by k141_11_185.
- ATP + Ammonium + UTP => ADP + CTP + 2 H+ + Phosphate in the cytosol. CTP synthase  NH3 (EC 6.3.4.2), encoded by k141_14_55. Rhea 16597, 16598; KEGG R00571; MetaNetX MNXR96944.
- (S)-Dihydroorotate + NAD+ => H+ + NADH + Orotate in the cytosol. Dihydoorotic acid dehydrogenase NAD, encoded by k141_7_34.
- ATP + Deoxyribose => 2-Deoxy-D-ribose 5-phosphate + ADP + H+ in the cytosol. Deoxyribokinase, encoded by k141_13_1.
- ATP + L-Glutamate + TRNA (Glu) => AMP + L-Glutamyl-tRNA(Glu) + Diphosphate in the cytosol. Glutamyl-tRNA synthetase, encoded by k141_21_113.
- 5-Methylcytosine + H2O + H+ => Ammonium + Thymine in the cytosol. 5-Methylcytosine aminohydrolase (EC 3.5.4.1), encoded by k141_10_11 or k141_14_209. Rhea 30759, 30760; KEGG R01411; MetaNetX MNXR101425.
- DTTP + NAD+ <=> DTDP + NADP+ + H+ in the cytosol. NAD kinase dTTP, encoded by k141_12_131.
- Cytidine + ITP => CMP + IDP + H+ in the cytosol. ITP cytidine 5'-phosphotransferase, encoded by k141_12_67.

Subsystem: Nucleotide Metabolism